Intracellular demand in an organism or community that the file does not name
Subsystem of iTgon (maureencarey/paradigm), a genome-scale metabolic model of an organism or community that the file does not name. It holds 1 reaction.
The model file names no subsystems; reactions are grouped by the subsystem or pathway that their identifiers have in BiGG, VMH, KEGG or MetaCyc, so a group may be only a fragment of its pathway.

Boundary reactions, cytoplasm, leaves the system: biomass.